Biosynthesis of unsaturated fatty acids in Taylorella equigenitalis (strain MCE9)
Subsystem of Path2Models BMID000000142020, a genome-scale metabolic model of Taylorella equigenitalis (strain MCE9). It holds 6 reactions and 5 genes.
The model assigns no subsystems; reactions are grouped by the KEGG pathway of their KEGG reaction, so a group may be only a fragment of its pathway. Arrows are two-way because the pipeline did not curate directions.

1. R07765, EC 1.3.1.93
   H(+) + NADH(2-) + (2E)-Octadecenoyl-[acp] <=> Octadecanoyl-[acyl-carrier protein] + NAD(+)  (intracellular)
   Genes: TEQUI_0916

2. R07764, EC 4.2.1.134
   H2O + (2E)-Octadecenoyl-[acp] <=> 3-Hydroxyoctadecanoyl-[acp]  (intracellular)
   Genes: TEQUI_1411

3. R07763, EC 1.1.1.100
   H(+) + 3-Oxostearoyl-[acp] + NADPH <=> 3-Hydroxyoctadecanoyl-[acp] + NADP(+)  (intracellular)
   Genes: TEQUI_1099

4. R07759, EC 1.1.1.-, 1.1.1.211, 1.1.1.330
   H(+) + 3-oxooctadecanoyl-CoA(4-) + NADPH <=> 3-hydroxyoctadecanoyl-CoA(4-) + NADP(+)  (intracellular)
   Genes: TEQUI_1099

5. R07762, EC 2.3.1.179, 2.3.1.199, 2.3.1.41
   CO(2) + 3-Oxostearoyl-[acp] + holo-[acyl-carrier protein] <=> carboxyacetyl-[acyl-carrier protein] + palmitoyl-[acyl-carrier protein]  (intracellular)
   Genes: TEQUI_1101

6. steroyl-CoA,hydrogen-donor:oxygen oxidoreductase, EC 1.14.19.1
   2 H(+) + 2 ferrocytochrome b5 + stearoyl-CoA(4-) + dioxygen <=> 2 ferricytochrome b5 + 2 H2O + oleoyl-CoA(4-)  (intracellular)
   Genes: MetaCyc_GHXS_1415_MONOMER